Leaf427 (apachecolab/GEM-Generation-Pipeline), a genome-scale metabolic model of an organism or community that the file does not name: subsystems with one or two reactions

1. 4 hydroxy benzyl alcohol dehydrogenase
   4-Hydroxy-benzyl alcohol + NAD+ <-> 4-Hydroxybenzaldehyde + H+ + NADH  (cytosol)
2. 4-hydroxybenzaldehyde dehydrogenase, EC 1.2.1.28, 1.2.1.64
   4-Hydroxybenzaldehyde + H_2O + NAD+ <-> 4-Hydroxybenzoate + 2 H+ + NADH  (cytosol)
   Genes: WP_056689433.1
Subsystem: Aminobenzoate degradation

1. AAPSAS, EC 1.2.1.31, 1.4.1.18
   H_2O + H+ + 2,3,4,5-Tetrahydropyridine-2-carboxylate <-> L 2 Aminoadipate 6 semialdehyde  (cytosol)
   Genes: none (spontaneous)
Subsystem: Tropane, piperidine and pyridine alkaloid biosynthesis

1. Aminobutyraldehyde dehydrogenase, EC 1.2.1.-, 1.2.1.19, 1.2.1.3
   4-Aminobutanal + H_2O + NAD+ -> 4-Aminobutanoate + 2 H+ + NADH  (cytosol)
   Genes: WP_056688508.1 or WP_056690244.1 or WP_056697004.1 or WP_056697935.1 or WP_056699512.1
2. Nalpha-(beta-alanyl)-L-histidine hydrolase IR
   L-Carnosine + H_2O -> Beta-Alanine + L-Histidine  (cytosol)
   Genes: WP_056689081.1
Subsystem: Beta-Alanine metabolism

1. Selenate adenylyltransferase, EC 2.7.7.4
   ATP + H+ + Selenate -> Adenylylselenate + Diphosphate  (cytosol)
   Genes: WP_056695358.1 and WP_082537266.1
2. Adenylyl-selenate kinase, EC 2.7.1.25
   Adenylylselenate + ATP -> 3'-Phosphoadenylylselenate + ADP + H+  (cytosol)
   Genes: WP_056695358.1 and WP_082537266.1
Subsystem: Selenoamino acid metabolism

1. B alanine pyruvate aminotransferase, EC 2.6.1.18
   Beta-Alanine + Pyruvate <-> L-Alanine + Malonate semialdehyde  (cytosol)
   Genes: WP_056696141.1
Subsystem: beta-Alanine metabolism

1. Formaldehyde dehydrogenase, EC 1.1.1.284
   Hydroxymethylglutathione + NAD+ <-> S-Formylglutathione + H+ + NADH  (cytosol)
   Genes: WP_056691143.1
Subsystem: Methane metabolism

1. Glutamyl-tRNA reductase, EC 1.2.1.70
   L-Glutamyl-tRNA(Glu) + H+ + NADPH -> L-Glutamate 1-semialdehyde + NADP+ + TRNA (Glu)  (cytosol)
2. Glutamyl-tRNA synthetase, EC 6.1.1.17, 6.1.1.24
   ATP + L-Glutamate + TRNA (Glu) -> AMP + L-Glutamyl-tRNA(Glu) + Diphosphate  (cytosol)
   Genes: WP_056692138.1 or WP_056693473.1 or WP_056696479.1
Subsystem: tRNA Charging

1. GTP cyclohydrolase I, EC 3.5.4.16
   GTP + H_2O -> 2-Amino-4-hydroxy-6-(erythro-1,2,3-trihydroxypropyl)dihydropteridine triphosphate + Formate + H+  (cytosol)
   Genes: WP_056693843.1
Subsystem: Tetrahydrobiopterin metabolism

1. Hydroxymethylglutaryl CoA synthase, EC 2.3.3.10
   Acetoacetyl-CoA + Acetyl-CoA + H_2O -> CoA + H+ + Hydroxymethylglutaryl CoA  (cytosol)
2. Isopentenyl-diphosphate D-isomerase, EC 5.3.3.2
   Isopentenyl diphosphate <-> Dimethylallyl diphosphate  (cytosol)
   Genes: WP_056694697.1
Subsystem: Squalene and cholesterol synthesis

1. Nitrate reductase (Menaquinol-8)
   2 H+ [cytosol] + Menaquinol 8 [cytosol] + Nitrate [cytosol] -> H_2O [cytosol] + 2 H+ [extracellular space] + Menaquinone 8 [cytosol] + Nitrite [cytosol]
   Genes: WP_056694659.1
2. Ureidoglycolate hydrolase, EC 3.5.1.116, 3.5.3.19
   H_2O + 2 H+ + (-)-Ureidoglycolate -> CO_2 + Glyoxylate + 2 Ammonium  (cytosol)
   Genes: WP_056694224.1
Subsystem: Nitrogen metabolism

1. Phosphatidate phosphatase (n-C16:0), EC 3.1.3.4
   H_2O + 1,2-dihexadecanoyl-sn-glycerol 3-phosphate -> 1,2-Diacyl-sn-glycerol (dihexadecanoyl, n-C16:0) + Phosphate  (cytosol)
   Genes: WP_082536995.1
2. Phosphatidate phosphatase (periplasmic, n-C16:0), EC 3.1.3.4
   H_2O + 1,2-dihexadecanoyl-sn-glycerol 3-phosphate -> 1,2-Diacyl-sn-glycerol (dihexadecanoyl, n-C16:0) + Phosphate  (periplasm)
Subsystem: Sphingolipid metabolism

1. Sulfinoalanine decarboxylase, EC 4.1.1.15, 4.1.1.29
   L-Cysteate + H+ -> CO_2 + Taurine  (cytosol)
Subsystem: Taurine and hypotaurine metabolism

1. Tartrate decarboxylase, EC 4.1.1.73
   H+ + L-tartrate -> CO_2 + (R)-Glycerate  (cytosol)
   Genes: WP_056699435.1
Subsystem: Others

1. MSADC
   H+ + Malonate semialdehyde <-> Acetaldehyde + CO_2  (cytosol)
Subsystem: Chloroalkane and chloroalkene degradation